Ubiquinone synthesis in Homo sapiens
Subsystem of blankName (saracardoso/Metabolic_Models), a genome-scale metabolic model of Homo sapiens. It holds 10 reactions and 3 genes.

1. 3- (4-Hydroxyphenyl-)Lactate Formation
   4-hydroxyphenylpyruvate + H+ + NADH → NAD+ + 4-hydroxyphenyllactate  (mitochondria)
   Evidence: PMID 11583838, 12232327

2. 4-Hydroxycinnamate Formation
   4-hydroxyphenyllactate → H2O + 4-coumarate  (mitochondria)
   Evidence: PMID 11583838, 12232327

3. P-Coumaroyl Coenzyme A Formation, EC 6.2.1.12
   ATP + CoA + 4-coumarate → AMP + PPi + 4-coumaroyl-CoA  (mitochondria)
   Evidence: PMID 11583838, 12232327

4. 4-Hydroxybenzoyl Coenzyme A Formation
   CoA + H2O + NAD+ + 4-coumaroyl-CoA → acetyl-CoA + H+ + NADH + 4-hydroxybenzoyl-CoA  (mitochondria)
   Evidence: PMID 11583838, 12232327

5. 4-Hydroxybenzoate Formation
   H2O + 4-hydroxybenzoyl-CoA → 4-hydroxybenzoate + CoA + H+  (mitochondria)
   Evidence: PMID 11583838, 12232327

6. Hydroxylation of 3-Decaprenyl-4-Hydroxybenzoate (NADH)
   3-decaprenyl-4-hydroxybenzoate + H+ + NADH + O2 → 3,4-dihydroxy-5-all-trans-decaprenylbenzoate + H2O + NAD+  (mitochondria)
   Evidence: PMID 11051212 Closed in the default model.

7. Ubiquinone Biosynthesis Monooxgenase Coq6
   2-methoxy-6-(all-trans-decaprenyl)phenol + O2 → H2O + 2-Decaprenyl-6-Methoxy-1,4-Benzoquinone  (mitochondria)
   Genes: COQ6
   Evidence: PMID 11051212, 1965190, 7380842

8. Ubiquinone Biosynthesis Methyltransferase Coq5
   SAM + 2-Decaprenyl-6-Methoxy-1,4-Benzoquinone → H+ + SAH + 2-Decaprenyl-6-Methoxy-3-Methyl-1,4-Benzoquinone  (mitochondria)
   Evidence: PMID 10777520, 1965190, 7380842

9. Ubiquinone Biosynthesis Coq7, EC 3.1.1.1
   H+ + NADPH + O2 + 2-Decaprenyl-6-Methoxy-3-Methyl-1,4-Benzoquinone → H2O + NADP+ + 2-Decaprenyl-5-Hydroxy-6-Methoxy-3-Methyl-1,4-Benzoquinone  (mitochondria)
   Genes: COQ7
   Evidence: PMID 11051212, 1965190, 7380842

10. Methyltransferase Coq3
   SAM + 2-Decaprenyl-5-Hydroxy-6-Methoxy-3-Methyl-1,4-Benzoquinone → H+ + SAH + ubiquinone  (mitochondria)
   Genes: COQ3
   Evidence: PMID 10777520, 11051212, 1965190, 7380842

Genes: COQ3, COQ6, COQ7